One subsystem of bin11_IDBA_re-assembly_contigs.fa_assembly.RAST.mdl (vicru93/Community-scale-metabolic-modelling-in-AD), a genome-scale metabolic model of an organism or community that the file does not name: 10 reactions and 38 genes.
The model file names no subsystems; reactions are grouped by the subsystem or pathway that their identifiers have in BiGG, VMH, KEGG or MetaCyc, so a group may be only a fragment of its pathway.

- Succinate [extracellular space] + H+ [extracellular space] <-> Succinate [cytosol] + H+ [cytosol]. Transport of succinate, extracellular (EC 2.A.56.-.-), encoded by bin11_IDBA_re-assembly_contigs.fa_assembly.RAST.CDS.1415 and bin11_IDBA_re-assembly_contigs.fa_assembly.RAST.CDS.1415_mRNA.
- L-Proline [extracellular space] + Na+ [extracellular space] <-> L-Proline [cytosol] + Na+ [cytosol]. Na+/Proline-L symporter, encoded by bin11_IDBA_re-assembly_contigs.fa_assembly.RAST.CDS.3307_mRNA and bin11_IDBA_re-assembly_contigs.fa_assembly.RAST.CDS.3307.
- H+ [extracellular space] + K+ [extracellular space] <-> H+ [cytosol] + K+ [cytosol]. potassium irreversible transport via proton symporter (EC 2.A.37.-.-), encoded by (bin11_IDBA_re-assembly_contigs.fa_assembly.RAST.CDS.1713 and bin11_IDBA_re-assembly_contigs.fa_assembly.RAST.CDS.757_mRNA and bin11_IDBA_re-assembly_contigs.fa_assembly.RAST.CDS.1713_mRNA and bin11_IDBA_re-assembly_contigs.fa_assembly.RAST.CDS.757) or (bin11_IDBA_re-assembly_contigs.fa_assembly.RAST.CDS.756_mRNA and bin11_IDBA_re-assembly_contigs.fa_assembly.RAST.CDS.756).
- Acetate [extracellular space] + H+ [extracellular space] <-> Acetate [cytosol] + H+ [cytosol]. acetate reversible transport via proton symport (EC 2.A.1.13.-), encoded by bin11_IDBA_re-assembly_contigs.fa_assembly.RAST.CDS.1415 and bin11_IDBA_re-assembly_contigs.fa_assembly.RAST.CDS.1415_mRNA.
- H2O [cytosol] + ATP [cytosol] + Co2+ [extracellular space] -> ADP [cytosol] + Phosphate [cytosol] + H+ [cytosol] + Co2+ [cytosol]. Cobalt-ABC transport, encoded by bin11_IDBA_re-assembly_contigs.fa_assembly.RAST.CDS.82 and bin11_IDBA_re-assembly_contigs.fa_assembly.RAST.CDS.81 and bin11_IDBA_re-assembly_contigs.fa_assembly.RAST.CDS.82_mRNA and bin11_IDBA_re-assembly_contigs.fa_assembly.RAST.CDS.80 and bin11_IDBA_re-assembly_contigs.fa_assembly.RAST.CDS.79 and bin11_IDBA_re-assembly_contigs.fa_assembly.RAST.CDS.81_mRNA and bin11_IDBA_re-assembly_contigs.fa_assembly.RAST.CDS.80_mRNA and bin11_IDBA_re-assembly_contigs.fa_assembly.RAST.CDS.79_mRNA.
- Fe2+ [cytosol] <-> Fe2+ [extracellular space]. iron (II) transport via diffusion (extracellular to periplasm), encoded by bin11_IDBA_re-assembly_contigs.fa_assembly.RAST.CDS.885_mRNA and bin11_IDBA_re-assembly_contigs.fa_assembly.RAST.CDS.271_mRNA and bin11_IDBA_re-assembly_contigs.fa_assembly.RAST.CDS.2035 and bin11_IDBA_re-assembly_contigs.fa_assembly.RAST.CDS.271 and bin11_IDBA_re-assembly_contigs.fa_assembly.RAST.CDS.2034_mRNA and bin11_IDBA_re-assembly_contigs.fa_assembly.RAST.CDS.885 and bin11_IDBA_re-assembly_contigs.fa_assembly.RAST.CDS.2035_mRNA and bin11_IDBA_re-assembly_contigs.fa_assembly.RAST.CDS.2034.
- H2O [cytosol] + ATP [cytosol] + Cbl [extracellular space] -> ADP [cytosol] + Phosphate [cytosol] + H+ [cytosol] + Cbl [cytosol]. Cob(1)alamin transport via ABC system (periplasm) (EC 3.6.3.33), encoded by bin11_IDBA_re-assembly_contigs.fa_assembly.RAST.CDS.2637_mRNA and bin11_IDBA_re-assembly_contigs.fa_assembly.RAST.CDS.1461 and bin11_IDBA_re-assembly_contigs.fa_assembly.RAST.CDS.626 and bin11_IDBA_re-assembly_contigs.fa_assembly.RAST.CDS.281 and bin11_IDBA_re-assembly_contigs.fa_assembly.RAST.CDS.2882 and bin11_IDBA_re-assembly_contigs.fa_assembly.RAST.CDS.2637 and bin11_IDBA_re-assembly_contigs.fa_assembly.RAST.CDS.3418 and bin11_IDBA_re-assembly_contigs.fa_assembly.RAST.CDS.2877 and bin11_IDBA_re-assembly_contigs.fa_assembly.RAST.CDS.276 and bin11_IDBA_re-assembly_contigs.fa_assembly.RAST.CDS.2006.
- PAN [extracellular space] + Na+ [extracellular space] <-> PAN [cytosol] + Na+ [cytosol]. Pantothenate sodium symporter (periplasm), encoded by bin11_IDBA_re-assembly_contigs.fa_assembly.RAST.CDS.652_mRNA and bin11_IDBA_re-assembly_contigs.fa_assembly.RAST.CDS.652.
- CO2 [extracellular space] <-> CO2 [cytosol]. CO2 transporter via diffusion, no gene assigned.
- S-Adenosyl-L-methionine [extracellular space] + H+ [extracellular space] -> S-Adenosyl-L-methionine [cytosol] + H+ [cytosol]. S-adenosylmethionine permease SAM3, no gene assigned.

Subsystem: Transport, extracellular